EcuniculiEC3 (maureencarey/paradigm): Glycerophospholipid metabolism
Organism: an organism or community that the file does not name
28 reactions and 11 genes.
The model file names no subsystems; reactions are grouped by the subsystem or pathway that their identifiers have in BiGG, VMH, KEGG or MetaCyc, so a group may be only a fragment of its pathway.

1. 1-octadecanoyl-sn-glycerol 3-phosphate O-acyltransferase (n-C18:0) (AGPAT180), EC 2.3.1.51
   1-octadecanoyl-sn-glycerol 3-phosphate + Octadecanoyl-ACP (n-C18:0ACP) -> Acyl carrier protein + 1,2-dioctadecanoyl-sn-glycerol 3-phosphate  (cytosol)
   Genes: AEWR_100210-t26_1-p1
   MetaNetX MNXR95565

2. Phosphatidylserine syntase (n-C16:0) (PSSA160), EC 2.7.8.8
   CDP-1,2-dihexadecanoylglycerol + L-Serine -> CMP + H+ + Phosphatidylserine (dihexadecanoyl, n-C16:0)  (cytosol)
   Genes: AEWR_110840-t26_1-p1
   MetaNetX MNXR103269

3. Phosphatidylserine syntase (n-C18:0) (PSSA180), EC 2.7.8.8
   CDP-1,2-dioctadecanoylglycerol + L-Serine -> CMP + H+ + Phosphatidylserine (dioctadecanoyl, n-C18:0)  (cytosol)
   Genes: AEWR_110840-t26_1-p1
   MetaNetX MNXR103271

4. CDP-diacylglycerol synthetase (18:1(9Z)/16:0) (CDPDAGS1819Z160)
   CTP + 3 H+ + 1-(9Z)-octadecenoyl,2-hexadecanoyl-sn-glycerol 3-phosphate -> CDP-1-(11Z)-octadecenoyl,2-hexadecanoyl-sn-glycerol + Diphosphate  (cytosol)
   Genes: AEWR_051250-t26_1-p1
   MetaNetX MNXR96549

5. CDP-diacylglycerol: myo-inositol 3-phosphatidyltransferase (18:1(9Z)/16:0) (CDIPT1819Z160)
   CDP-1-(11Z)-octadecenoyl,2-hexadecanoyl-sn-glycerol + Myo-Inositol -> CMP + 2 H+ + 1-Phosphatidyl-D-myo-inositol (1-(9Z)-octadecenoyl,2-hexadecanoyl, 18:1(9Z)/16:0)  (cytosol)
   Genes: AEWR_010840-t26_1-p1
   MetaNetX MNXR96526

6. Lysophospholipase (18:0) (LPLPS1AGPE180)
   1-Acyl-sn-glycero-3-phosphoethanolamine (n-C18:0) + H2O -> Sn-Glycero-3-phosphoethanolamine + H+ + Octadecanoate (n-C18:0)  (cytosol)
   Genes: AEWR_050020-t26_1-p1
   MetaNetX MNXR101153

7. Lysophospholipase (18:1(9Z)) (LPLPS1AGPE1819Z)
   1-Acyl-sn-glycero-3-phosphoethanolamine (18:1(9Z)) + H2O -> Sn-Glycero-3-phosphoethanolamine + H+ + Octadecenoate (18:1(9Z))  (cytosol)
   Genes: AEWR_050020-t26_1-p1
   MetaNetX MNXR101198

8. Phosphatidylserine syntase (n-C14:1) (PSSA141)
   CDP-1,2-ditetradec-7-enoylglycerol + L-Serine -> CMP + H+ + Phosphatidylserine (ditetradec-7-enoyl, n-C14:1)  (cytosol)
   Genes: AEWR_110840-t26_1-p1
   MetaNetX MNXR103268

9. Phosphatidylserine syntase (n-C16:1) (PSSA161), EC 2.7.8.8
   CDP-1,2-dihexadec-9-enoylglycerol + L-Serine -> CMP + H+ + Phosphatidylserine (dihexadec-9-enoyl, n-C16:1)  (cytosol)
   Genes: AEWR_110840-t26_1-p1
   MetaNetX MNXR103270

10. Phosphoethanolamine cytidyltransferase (PETHCT), EC 2.7.7.14
   CTP + Ethanolamine phosphate + H+ -> CDPethanolamine + Diphosphate  (cytosol)
   Genes: AEWR_110860-t26_1-p1
   Rhea 24595, 24594; KEGG R02038; MetaNetX MNXR102498

11. CDP-ethanolamine: diacylglycerol ethanolamine phosphotransferase (18:0/18:1(9Z)) (ETHAPT1801819Z)
   1,2-Diacyl-sn-glycerol (1-octadecanoyl,2-(9Z)-octadecenoyl, 18:0/18:1(9Z)) + CDPethanolamine -> CMP + H+ + Phosphatidylethanolamine (18:0/18:1(9Z))  (cytosol)
   Genes: AEWR_110600-t26_1-p1
   MetaNetX MNXR97970

12. CDP-ethanolamine: diacylglycerol ethanolamine phosphotransferase (18:1(11Z)/18:1(9Z)) (ETHAPT18111Z1819Z)
   1,2-Diacyl-sn-glycerol (1-(11Z)-octadecenoyl,2-(9Z)-octadecenoyl, 18:1(11Z)/18:1(9Z)) + CDPethanolamine -> CMP + H+ + Phosphatidylethanolamine (18:1(11Z)/18:1(9Z))  (cytosol)
   Genes: AEWR_110600-t26_1-p1
   MetaNetX MNXR97971

13. CDP-ethanolamine: diacylglycerol ethanolamine phosphotransferase (18:1(9Z)/18:1(9Z)) (ETHAPT1819Z1819Z)
   1,2-Diacyl-sn-glycerol (1,2-di-(9Z)-octadecenoyl, 18:1(9Z)/18:1(9Z)) + CDPethanolamine -> CMP + H+ + Phosphatidylethanolamine (18:1(9Z)/18:1(9Z))  (cytosol)
   Genes: AEWR_110600-t26_1-p1
   MetaNetX MNXR97972

14. 1-hexadec-7-enoyl-sn-glycerol 3-phosphate O-acyltransferase (n-C16:1) (AGPAT161), EC 2.3.1.51
   1-hexadec-9-enoyl-sn-glycerol 3-phosphate + Cis-hexadec-9-enoyl-[acyl-carrier protein] (n-C16:1) -> Acyl carrier protein + 1,2-dihexadec-9-enoyl-sn-glycerol 3-phosphate  (cytosol)
   Genes: AEWR_100210-t26_1-p1
   MetaNetX MNXR95564

15. Phosphatidylserine syntase (n-C14:0) (PSSA140)
   CDP-1,2-ditetradecanoylglycerol + L-Serine -> CMP + H+ + Phosphatidylserine (ditetradecanoyl, n-C14:0)  (cytosol)
   Genes: AEWR_110840-t26_1-p1
   MetaNetX MNXR103267

16. Phosphatidylserine syntase (n-C18:1) (PSSA181), EC 2.7.8.8
   CDP-1,2-dioctadec-11-enoylglycerol + L-Serine -> CMP + H+ + Phosphatidylserine (dioctadec-11-enoyl, n-C18:1)  (cytosol)
   Genes: AEWR_110840-t26_1-p1
   MetaNetX MNXR103272

17. Choline phosphate cytididyltransferase (CHLPCTD), EC 2.7.7.15
   Choline phosphate + CTP + H+ -> CDPcholine + Diphosphate  (cytosol)
   Genes: AEWR_101540-t26_1-p1
   Rhea 18999, 19000; KEGG R01890; MetaNetX MNXR96686

18. CDP-diacylglycerol synthetase (18:1(11Z)/16:0) (CDPDAGS18111Z160)
   CTP + 3 H+ + 1-(11Z)-octadecenoyl,2-hexadecanoyl-sn-glycerol 3-phosphate -> CDP-1-(9Z)-octadecenoyl,2-hexadecanoyl-sn-glycerol + Diphosphate  (cytosol)
   Genes: AEWR_051250-t26_1-p1
   MetaNetX MNXR96548

19. CDP-diacylglycerol: myo-inositol 3-phosphatidyltransferase (18:1(11Z)/16:0) (CDIPT18111Z160)
   CDP-1-(9Z)-octadecenoyl,2-hexadecanoyl-sn-glycerol + Myo-Inositol -> CMP + 2 H+ + 1-Phosphatidyl-D-myo-inositol (1-(11Z)-octadecenoyl,2-hexadecanoyl, 18:1(11Z)/16:0)  (cytosol)
   Genes: AEWR_010840-t26_1-p1
   MetaNetX MNXR96525

20. Lysophospholipase (18:1(11Z)) (LPLPS1AGPE18111Z)
   1-Acyl-sn-glycero-3-phosphoethanolamine (18:1(11Z)) + H2O -> Sn-Glycero-3-phosphoethanolamine + H+ + Octadecenoate (n-C18:1)  (cytosol)
   Genes: AEWR_050020-t26_1-p1
   MetaNetX MNXR101197

21. Lysophospholipase (18:2(9Z,12Z)) (LPLPS1AGPE1829Z12Z)
   1-Acyl-sn-glycero-3-phosphoethanolamine (18:2(9Z,12Z)) + H2O -> Sn-Glycero-3-phosphoethanolamine + H+ + Linoleic acid (all cis C18:2) n-6  (cytosol)
   Genes: AEWR_050020-t26_1-p1
   MetaNetX MNXR101199

22. 1-tetradecanoyl-sn-glycerol 3-phosphate O-acyltransferase (n-C12:0) (AGPAT120), EC 2.3.1.51
   1-dodecanoyl-sn-glycerol 3-phosphate + Dodecanoyl-ACP (n-C12:0ACP) -> Acyl carrier protein + 1,2-didodecanoyl-sn-glycerol 3-phosphate  (cytosol)
   Genes: AEWR_100210-t26_1-p1
   MetaNetX MNXR95558

23. 1-hexadecanoyl-sn-glycerol 3-phosphate O-acyltransferase (n-C16:0) (AGPAT160), EC 2.3.1.51
   1-hexadecanoyl-sn-glycerol 3-phosphate + Palmitoyl-ACP (n-C16:0ACP) -> Acyl carrier protein + 1,2-dihexadecanoyl-sn-glycerol 3-phosphate  (cytosol)
   Genes: AEWR_100210-t26_1-p1
   MetaNetX MNXR95561

24. 1-octadec-7-enoyl-sn-glycerol 3-phosphate O-acyltransferase (n-C18:1) (AGPAT181), EC 2.3.1.51
   1-octadec-11-enoyl-sn-glycerol 3-phosphate + Cis-octadec-11-enoyl-[acyl-carrier protein] (n-C18:1) -> Acyl carrier protein + 1,2-dioctadec-11-enoyl-sn-glycerol 3-phosphate  (cytosol)
   Genes: AEWR_100210-t26_1-p1
   MetaNetX MNXR95567

25. Glycerophosphodiester phosphodiesterase (Glycerophosphocholine) (GPDDA1), EC 3.1.4.46, 3.1.4.2
   Sn-Glycero-3-phosphocholine + H2O -> Choline + Glycerol 3-phosphate + H+  (cytosol)
   Genes: AEWR_011240-t26_1-p1
   Rhea 16061, 16063; KEGG R01030; MetaNetX MNXR100410

26. Glycerol 3 phosphate dehydrogenase  menaquinone 7 (G3PD4)
   Glycerol 3-phosphate + Menaquinone 7 -> Dihydroxyacetone phosphate + Menaquinol 7  (cytosol)
   Genes: AEWR_100790-t26_1-p1
   MetaNetX MNXR99879

27. Glycerol 3 phosphate dehydrogenase  NAD (G3PD1ir), EC 1.1.1.94, 1.1.1.8
   Dihydroxyacetone phosphate + H+ + NADH -> Glycerol 3-phosphate + NAD+  (cytosol)
   Genes: AEWR_050200-t26_1-p1
   Rhea 11095, 11092; KEGG R00842; MetaNetX MNXR99876

28. Phosphatidylserine syntase (n-C12:0) (PSSA120), EC 2.7.8.8
   CDP-1,2-didodecanoylglycerol + L-Serine -> CMP + H+ + Phosphatidylserine (didodecanoyl, n-C12:0)  (cytosol)
   Genes: AEWR_110840-t26_1-p1
   MetaNetX MNXR103266